Pathway: Fatty acid degradation - Klebsiella sp. X13
KEGG pathway rao00071
Organism: Klebsiella sp. X13 (Prokaryotes > Bacteria > Enterobacteria > Klebsiella)
Projected from a reference pathway through KEGG orthologs, so not all of it need apply to this organism.
Class: Metabolism > Lipid metabolism

beta-Oxidation (module M00087, complete in this genome)
1) Palmitoyl-CoA => trans-Hexadec-2-enoyl-CoA. Palmitoyl-CoA + FAD <=> trans-Hexadec-2-enoyl-CoA + FADH2 (R01279, EC 1.3.99.-). Catalysed by acyl-CoA dehydrogenase: DSD31_20655.
2) trans-Hexadec-2-enoyl-CoA <=> (S)-3-Hydroxyhexadecanoyl-CoA. (S)-3-Hydroxyhexadecanoyl-CoA <=> trans-Hexadec-2-enoyl-CoA + H2O (R04738, EC 4.2.1.17). Catalysed by enoyl-CoA hydratase: DSD31_14145; 3-hydroxyacyl-CoA dehydrogenase / enoyl-CoA hydratase / 3-hydroxybutyryl-CoA epimerase: fadJ (DSD31_07225); 3-hydroxyacyl-CoA dehydrogenase / enoyl-CoA hydratase / 3-hydroxybutyryl-CoA epimerase / enoyl-CoA isomerase: fadB (DSD31_24675).
3) (S)-3-Hydroxyhexadecanoyl-CoA <=> 3-Oxopalmitoyl-CoA. (S)-3-Hydroxyhexadecanoyl-CoA + NAD+ <=> 3-Oxopalmitoyl-CoA + NADH + H+ (R04737, EC 1.1.1.35). Catalysed by 3-hydroxyacyl-CoA dehydrogenase / enoyl-CoA hydratase / 3-hydroxybutyryl-CoA epimerase: fadJ; 3-hydroxyacyl-CoA dehydrogenase / enoyl-CoA hydratase / 3-hydroxybutyryl-CoA epimerase / enoyl-CoA isomerase: fadB.
4) 3-Oxopalmitoyl-CoA <=> Tetradecanoyl-CoA + Acetyl-CoA. Tetradecanoyl-CoA + Acetyl-CoA <=> CoA + 3-Oxopalmitoyl-CoA (R03991, EC 2.3.1.16). Catalysed by acetyl-CoA acyltransferase: fadI (DSD31_07220), fadA (DSD31_24680).
5) Tetradecanoyl-CoA => trans-Tetradec-2-enoyl-CoA. Tetradecanoyl-CoA + FAD <=> trans-Tetradec-2-enoyl-CoA + FADH2 (R03990, EC 1.3.99.-). Catalysed by acyl-CoA dehydrogenase: DSD31_20655.
6) trans-Tetradec-2-enoyl-CoA <=> (S)-3-Hydroxytetradecanoyl-CoA. (S)-3-Hydroxytetradecanoyl-CoA <=> trans-Tetradec-2-enoyl-CoA + H2O (R04740, EC 4.2.1.17). Catalysed by enoyl-CoA hydratase: DSD31_14145; 3-hydroxyacyl-CoA dehydrogenase / enoyl-CoA hydratase / 3-hydroxybutyryl-CoA epimerase: fadJ; 3-hydroxyacyl-CoA dehydrogenase / enoyl-CoA hydratase / 3-hydroxybutyryl-CoA epimerase / enoyl-CoA isomerase: fadB.
7) (S)-3-Hydroxytetradecanoyl-CoA <=> 3-Oxotetradecanoyl-CoA. (S)-3-Hydroxytetradecanoyl-CoA + NAD+ <=> 3-Oxotetradecanoyl-CoA + NADH (R04739, EC 1.1.1.35). Catalysed by 3-hydroxyacyl-CoA dehydrogenase / enoyl-CoA hydratase / 3-hydroxybutyryl-CoA epimerase: fadJ; 3-hydroxyacyl-CoA dehydrogenase / enoyl-CoA hydratase / 3-hydroxybutyryl-CoA epimerase / enoyl-CoA isomerase: fadB.
8) 3-Oxotetradecanoyl-CoA <=> Lauroyl-CoA + Acetyl-CoA. Lauroyl-CoA + Acetyl-CoA <=> CoA + 3-Oxotetradecanoyl-CoA (R03858, EC 2.3.1.16). Catalysed by acetyl-CoA acyltransferase: fadI, fadA.
9) Lauroyl-CoA => 2-trans-Dodecenoyl-CoA. Lauroyl-CoA + FAD <=> 2-trans-Dodecenoyl-CoA + FADH2 (R03857, EC 1.3.99.-). Catalysed by acyl-CoA dehydrogenase: DSD31_20655.
10) 2-trans-Dodecenoyl-CoA <=> (S)-3-Hydroxydodecanoyl-CoA. (S)-3-Hydroxydodecanoyl-CoA <=> 2-trans-Dodecenoyl-CoA + H2O (R04170, EC 4.2.1.17). Catalysed by enoyl-CoA hydratase: DSD31_14145; 3-hydroxyacyl-CoA dehydrogenase / enoyl-CoA hydratase / 3-hydroxybutyryl-CoA epimerase: fadJ; 3-hydroxyacyl-CoA dehydrogenase / enoyl-CoA hydratase / 3-hydroxybutyryl-CoA epimerase / enoyl-CoA isomerase: fadB.
11) (S)-3-Hydroxydodecanoyl-CoA <=> 3-Oxododecanoyl-CoA. (S)-3-Hydroxydodecanoyl-CoA + NAD+ <=> 3-Oxododecanoyl-CoA + NADH + H+ (R04741, EC 1.1.1.35). Catalysed by 3-hydroxyacyl-CoA dehydrogenase / enoyl-CoA hydratase / 3-hydroxybutyryl-CoA epimerase: fadJ; 3-hydroxyacyl-CoA dehydrogenase / enoyl-CoA hydratase / 3-hydroxybutyryl-CoA epimerase / enoyl-CoA isomerase: fadB.
12) 3-Oxododecanoyl-CoA <=> Decanoyl-CoA + Acetyl-CoA. Decanoyl-CoA + Acetyl-CoA <=> CoA + 3-Oxododecanoyl-CoA (R04742, EC 2.3.1.16). Catalysed by acetyl-CoA acyltransferase: fadI, fadA.
13) Decanoyl-CoA => trans-Dec-2-enoyl-CoA. Decanoyl-CoA + FAD <=> trans-Dec-2-enoyl-CoA + FADH2 (R04754, EC 1.3.99.-). Catalysed by acyl-CoA dehydrogenase: DSD31_20655.
14) trans-Dec-2-enoyl-CoA <=> (S)-Hydroxydecanoyl-CoA. (S)-Hydroxydecanoyl-CoA <=> trans-Dec-2-enoyl-CoA + H2O (R04744, EC 4.2.1.17). Catalysed by enoyl-CoA hydratase: DSD31_14145; 3-hydroxyacyl-CoA dehydrogenase / enoyl-CoA hydratase / 3-hydroxybutyryl-CoA epimerase: fadJ; 3-hydroxyacyl-CoA dehydrogenase / enoyl-CoA hydratase / 3-hydroxybutyryl-CoA epimerase / enoyl-CoA isomerase: fadB.
15) (S)-Hydroxydecanoyl-CoA <=> 3-Oxodecanoyl-CoA. Reaction R04743. No gene is listed for this step.
16) 3-Oxodecanoyl-CoA <=> Octanoyl-CoA + Acetyl-CoA. Octanoyl-CoA + Acetyl-CoA <=> CoA + 3-Oxodecanoyl-CoA (R03778, EC 2.3.1.16). Catalysed by acetyl-CoA acyltransferase: fadI, fadA.
17) Octanoyl-CoA => trans-Oct-2-enoyl-CoA. Octanoyl-CoA + FAD <=> trans-Oct-2-enoyl-CoA + FADH2 (R03777, EC 1.3.99.-). Catalysed by acyl-CoA dehydrogenase: DSD31_20655.
18) trans-Oct-2-enoyl-CoA <=> (S)-3-Hydroxyoctanoyl-CoA. (S)-3-Hydroxyoctanoyl-CoA <=> trans-Oct-2-enoyl-CoA + H2O (R04746, EC 4.2.1.17). Catalysed by enoyl-CoA hydratase: DSD31_14145; 3-hydroxyacyl-CoA dehydrogenase / enoyl-CoA hydratase / 3-hydroxybutyryl-CoA epimerase: fadJ; 3-hydroxyacyl-CoA dehydrogenase / enoyl-CoA hydratase / 3-hydroxybutyryl-CoA epimerase / enoyl-CoA isomerase: fadB.
19) (S)-3-Hydroxyoctanoyl-CoA <=> 3-Oxooctanoyl-CoA. (S)-3-Hydroxyoctanoyl-CoA + NAD+ <=> 3-Oxooctanoyl-CoA + NADH + H+ (R04745, EC 1.1.1.35). Catalysed by 3-hydroxyacyl-CoA dehydrogenase / enoyl-CoA hydratase / 3-hydroxybutyryl-CoA epimerase: fadJ; 3-hydroxyacyl-CoA dehydrogenase / enoyl-CoA hydratase / 3-hydroxybutyryl-CoA epimerase / enoyl-CoA isomerase: fadB.
20) 3-Oxooctanoyl-CoA <=> Hexanoyl-CoA + Acetyl-CoA. Hexanoyl-CoA + Acetyl-CoA <=> CoA + 3-Oxooctanoyl-CoA (R04747, EC 2.3.1.16). Catalysed by acetyl-CoA acyltransferase: fadI, fadA.
21) Hexanoyl-CoA => trans-Hex-2-enoyl-CoA. Hexanoyl-CoA + FAD <=> trans-Hex-2-enoyl-CoA + FADH2 (R04751, EC 1.3.99.-). Catalysed by acyl-CoA dehydrogenase: DSD31_20655.
22) trans-Hex-2-enoyl-CoA <=> (S)-Hydroxyhexanoyl-CoA. (S)-Hydroxyhexanoyl-CoA <=> trans-Hex-2-enoyl-CoA + H2O (R04749, EC 4.2.1.17). Catalysed by enoyl-CoA hydratase: DSD31_14145; 3-hydroxyacyl-CoA dehydrogenase / enoyl-CoA hydratase / 3-hydroxybutyryl-CoA epimerase: fadJ; 3-hydroxyacyl-CoA dehydrogenase / enoyl-CoA hydratase / 3-hydroxybutyryl-CoA epimerase / enoyl-CoA isomerase: fadB.
23) (S)-Hydroxyhexanoyl-CoA <=> 3-Oxohexanoyl-CoA. (S)-Hydroxyhexanoyl-CoA + NAD+ <=> 3-Oxohexanoyl-CoA + NADH + H+ (R04748, EC 1.1.1.35). Catalysed by 3-hydroxyacyl-CoA dehydrogenase / enoyl-CoA hydratase / 3-hydroxybutyryl-CoA epimerase: fadJ; 3-hydroxyacyl-CoA dehydrogenase / enoyl-CoA hydratase / 3-hydroxybutyryl-CoA epimerase / enoyl-CoA isomerase: fadB.
24) 3-Oxohexanoyl-CoA <=> Butanoyl-CoA + Acetyl-CoA. Acetyl-CoA + Butanoyl-CoA <=> CoA + 3-Oxohexanoyl-CoA (R01177, EC 2.3.1.16, 2.3.1.9). Catalysed by acetyl-CoA C-acetyltransferase: DSD31_04690, DSD31_11060; acetyl-CoA acyltransferase: fadI, fadA.
25) Butanoyl-CoA => Crotonoyl-CoA. Butanoyl-CoA + FAD <=> FADH2 + Crotonoyl-CoA (R01175, EC 1.3.99.-). Catalysed by acyl-CoA dehydrogenase: DSD31_20655.
26) Crotonoyl-CoA <=> (S)-3-Hydroxybutanoyl-CoA. (S)-3-Hydroxybutanoyl-CoA <=> Crotonoyl-CoA + H2O (R03026, EC 4.2.1.17). Catalysed by enoyl-CoA hydratase: DSD31_14145; 3-hydroxyacyl-CoA dehydrogenase / enoyl-CoA hydratase / 3-hydroxybutyryl-CoA epimerase: fadJ; 3-hydroxyacyl-CoA dehydrogenase / enoyl-CoA hydratase / 3-hydroxybutyryl-CoA epimerase / enoyl-CoA isomerase: fadB.
27) (S)-3-Hydroxybutanoyl-CoA <=> Acetoacetyl-CoA. (S)-3-Hydroxybutanoyl-CoA + NAD+ <=> Acetoacetyl-CoA + NADH + H+ (R01975, EC 1.1.1.35). Catalysed by 3-hydroxyacyl-CoA dehydrogenase / enoyl-CoA hydratase / 3-hydroxybutyryl-CoA epimerase: fadJ; 3-hydroxyacyl-CoA dehydrogenase / enoyl-CoA hydratase / 3-hydroxybutyryl-CoA epimerase / enoyl-CoA isomerase: fadB.
28) Acetoacetyl-CoA <=> Acetyl-CoA. 2 Acetyl-CoA <=> CoA + Acetoacetyl-CoA (R00238, EC 2.3.1.16, 2.3.1.9). Catalysed by acetyl-CoA C-acetyltransferase: DSD31_04690, DSD31_11060; acetyl-CoA acyltransferase: fadI, fadA.

Further reactions
- Hexadecanoic acid <=> Palmitoyl-CoA. ATP + Hexadecanoic acid + CoA <=> AMP + Palmitoyl-CoA + Diphosphate (R01280, EC 6.2.1.3). Catalysed by long-chain-fatty-acid---CoA ligase: DSD31_09620.
- (S)-3-Hydroxybutanoyl-CoA <=> (R)-3-Hydroxybutanoyl-CoA (R03276, EC 5.1.2.3). Catalysed by 3-hydroxyacyl-CoA dehydrogenase / enoyl-CoA hydratase / 3-hydroxybutyryl-CoA epimerase: fadJ; 3-hydroxyacyl-CoA dehydrogenase / enoyl-CoA hydratase / 3-hydroxybutyryl-CoA epimerase / enoyl-CoA isomerase: fadB.
- Acyl-carrier protein + Long-chain fatty acid <=> Long-chain acyl-[acyl-carrier protein]. ATP + Long-chain fatty acid + Acyl-carrier protein <=> AMP + Diphosphate + Long-chain acyl-[acyl-carrier protein] (R01406, EC 6.2.1.20). Catalysed by acyl-[acyl-carrier-protein]-phospholipid O-acyltransferase / long-chain-fatty-acid--[acyl-carrier-protein] ligase: DSD31_04805.
- cis,cis-3,6-Dodecadienoyl-CoA <=> trans,cis-Lauro-2,6-dienoyl-CoA (R04756, EC 5.3.3.8). Catalysed by 3-hydroxyacyl-CoA dehydrogenase / enoyl-CoA hydratase / 3-hydroxybutyryl-CoA epimerase / enoyl-CoA isomerase: fadB.
- Primary alcohol <=> Aldehyde. Primary alcohol + NAD+ <=> Aldehyde + NADH + H+ (R00623, EC 1.1.1.1). Catalysed by S-(hydroxymethyl)glutathione dehydrogenase / alcohol dehydrogenase: DSD31_13920; acetaldehyde dehydrogenase / alcohol dehydrogenase: DSD31_10375; alcohol dehydrogenase, propanol-preferring: DSD31_13295; alcohol dehydrogenase: fucO (DSD31_25330).
- Aldehyde <=> Fatty acid. Aldehyde + NAD+ + H2O <=> Fatty acid + NADH + H+ (R00631, EC 1.2.1.3). Catalysed by aldehyde dehydrogenase (NAD+): DSD31_07430.
- Oxidized rubredoxin => Reduced rubredoxin. 2 Reduced rubredoxin + NAD+ + H+ <=> 2 Oxidized rubredoxin + NADH (R02000, EC 1.18.1.3). Catalysed by 3-phenylpropionate/trans-cinnamate dioxygenase ferredoxin reductase component: DSD31_04130.

Modules complete in this genome
- beta-Oxidation, acyl-CoA synthesis (M00086)
- beta-Oxidation (M00087)
